A KEGG organism pathway
Organism: Actinoplanes sp. OR16 (Prokaryotes > Bacteria > Actinomycetota > Actinoplanes)
The steps and any description are KEGG's general ones. This genome's genes are matched to them by orthology.
Only part of this genome's gene assignments is listed here.

Reaction sequence 1:
1. D-Glyceraldehyde 3-phosphate + Pyruvate <=> 1-Deoxy-D-xylulose 5-phosphate. Pyruvate + D-Glyceraldehyde 3-phosphate <=> 1-Deoxy-D-xylulose 5-phosphate + CO2 (R05636, EC 2.2.1.7). Catalysed by 1-deoxy-D-xylulose-5-phosphate synthase: dxs (ACTI_08730).
2. 1-Deoxy-D-xylulose 5-phosphate => 2-C-Methyl-D-erythritol 4-phosphate. 2-C-Methyl-D-erythritol 4-phosphate + NADP+ <=> 1-Deoxy-D-xylulose 5-phosphate + NADPH + H+ (R05688, EC 1.1.1.267). Catalysed by 1-deoxy-D-xylulose-5-phosphate reductoisomerase: dxr (ACTI_10160).
3. 2-C-Methyl-D-erythritol 4-phosphate => 4-(Cytidine 5'-diphospho)-2-C-methyl-D-erythritol. 2-C-Methyl-D-erythritol 4-phosphate + CTP <=> 4-(Cytidine 5'-diphospho)-2-C-methyl-D-erythritol + Diphosphate (R05633, EC 2.7.7.60). Catalysed by 2-C-methyl-D-erythritol 4-phosphate cytidylyltransferase: ispD (ACTI_17610).
4. 4-(Cytidine 5'-diphospho)-2-C-methyl-D-erythritol => 2-Phospho-4-(cytidine 5'-diphospho)-2-C-methyl-D-erythritol. 4-(Cytidine 5'-diphospho)-2-C-methyl-D-erythritol + ATP <=> 2-Phospho-4-(cytidine 5'-diphospho)-2-C-methyl-D-erythritol + ADP (R05634, EC 2.7.1.148). Catalysed by 4-diphosphocytidyl-2-C-methyl-D-erythritol kinase: ispE (ACTI_15080).
5. 2-Phospho-4-(cytidine 5'-diphospho)-2-C-methyl-D-erythritol => 2-C-Methyl-D-erythritol 2,4-cyclodiphosphate. 2-Phospho-4-(cytidine 5'-diphospho)-2-C-methyl-D-erythritol <=> 2-C-Methyl-D-erythritol 2,4-cyclodiphosphate + CMP (R05637, EC 4.6.1.12). Catalysed by 2-C-methyl-D-erythritol 2,4-cyclodiphosphate synthase: ACTI_17600.
6. 2-C-Methyl-D-erythritol 2,4-cyclodiphosphate => 1-Hydroxy-2-methyl-2-butenyl 4-diphosphate. 2-C-Methyl-D-erythritol 2,4-cyclodiphosphate + 2 Reduced ferredoxin <=> 1-Hydroxy-2-methyl-2-butenyl 4-diphosphate + H2O + 2 Oxidized ferredoxin (R08689, EC 1.17.7.1). Catalysed by (E)-4-hydroxy-3-methylbut-2-enyl-diphosphate synthase: ispG1 (ACTI_10140). Alternatively: 1-Hydroxy-2-methyl-2-butenyl 4-diphosphate + H2O + Oxidized flavodoxin <=> 2-C-Methyl-D-erythritol 2,4-cyclodiphosphate + Reduced flavodoxin (R10859, EC 1.17.7.3). Catalysed by (E)-4-hydroxy-3-methylbut-2-enyl-diphosphate synthase: ispG1.
7. 1-Hydroxy-2-methyl-2-butenyl 4-diphosphate => Isopentenyl diphosphate. 1-Hydroxy-2-methyl-2-butenyl 4-diphosphate + 2 Reduced ferredoxin + 2 H+ <=> Isopentenyl diphosphate + 2 Oxidized ferredoxin + H2O (R05884, EC 1.17.7.4). Catalysed by 4-hydroxy-3-methylbut-2-en-1-yl diphosphate reductase: ispH (ACTI_14200).
8. Isopentenyl diphosphate <=> Dimethylallyl diphosphate (R01123, EC 5.3.3.2). Catalysed by isopentenyl-diphosphate Delta-isomerase: idi_1 (ACTI_22840), idi_2 (ACTI_42580).

Further reactions:
Acetyl-CoA <=> Acetoacetyl-CoA. 2 Acetyl-CoA <=> CoA + Acetoacetyl-CoA (R00238, EC 2.3.1.9). Catalysed by acetyl-CoA C-acetyltransferase: ACTI_11830, atoB_1 (ACTI_28580), ACTI_51830.
trans-Anhydromevalonate 5-phosphate => Isopentenyl phosphate. trans-Anhydromevalonate 5-phosphate <=> Isopentenyl phosphate + CO2 (R12895, EC 4.1.1.126). Catalysed by flavin prenyltransferase: ubiX (ACTI_23300).
Geranyl diphosphate + Isopentenyl diphosphate => 2-cis,6-trans-Farnesyl diphosphate. Geranyl diphosphate + Isopentenyl diphosphate <=> 2-cis,6-trans-Farnesyl diphosphate + Diphosphate (R08528, EC 2.5.1.68). Catalysed by short-chain Z-isoprenyl diphosphate synthase: uppS_1 (ACTI_14320).
2-cis,6-trans-Farnesyl diphosphate => trans,polycis-Polyprenyl diphosphate. 2-cis,6-trans-Farnesyl diphosphate + n Isopentenyl diphosphate <=> n Diphosphate + trans,polycis-Polyprenyl diphosphate (R09731, EC 2.5.1.88). Catalysed by trans,polycis-polyprenyl diphosphate synthase: uppS_2 (ACTI_32740).
1-Hydroxy-2-methyl-2-butenyl 4-diphosphate => Dimethylallyl diphosphate. Dimethylallyl diphosphate + 2 Oxidized ferredoxin + H2O <=> 1-Hydroxy-2-methyl-2-butenyl 4-diphosphate + 2 Reduced ferredoxin + 2 H+ (R08210, EC 1.17.7.4). Catalysed by 4-hydroxy-3-methylbut-2-en-1-yl diphosphate reductase: ispH.

The pathway described above: Terpenoid backbone biosynthesis - Actinoplanes sp. OR16
KEGG pathway acte00900
Class: Metabolism > Metabolism of terpenoids and polyketides

Terpenoids, also known as isoprenoids, are a large class of natural products consisting of isoprene (C5) units. There are two biosynthetic pathways, the mevalonate pathway and the non-mevalonate pathway or the MEP/DOXP pathway, for the terpenoid building blocks: isopentenyl diphosphate (IPP) and dimethylallyl diphosphate (DMAPP). The action of prenyltransferases then generates higher-order building blocks: geranyl diphosphate (GPP), farsenyl diphosphate (FPP), and geranylgeranyl diphosphate (GGPP), which are the precursors of monoterpenoids (C10), sesquiterpenoids (C15), and diterpenoids (C20), respectively. Condensation of these building blocks gives rise to the precursors of sterols (C30) and carotenoids (C40). The MEP/DOXP pathway is absent in higher animals and fungi, but in green plants the MEP/DOXP and mevalonate pathways co-exist in separate cellular compartments. The MEP/DOXP pathway, operating in the plastids, is responsible for the formation of essential oil monoterpenes and linalyl acetate, some sesquiterpenes, diterpenes, and carotenoids and phytol. The mevalonate pathway, operating in the cytosol, gives rise to triterpenes, sterols, and most sesquiterpenes.

Modules complete in this genome:
C5 isoprenoid biosynthesis, non-mevalonate pathway (M00096)
